Vitamin b6 metabolism in Saccharomyces cerevisiae S288C
Subsystem of The Consensus Genome-Scale Metabolic Model of Yeast (hongzhonglu/digital_cell_course), a genome-scale metabolic model of Saccharomyces cerevisiae S288C. It holds 6 reactions and 2 genes.

1. 4-hydroxy-L-threonine synthase, EC 4.2.3.1
   4-(phosphonooxy)-L-threonine + H2O → 4-hydroxy-L-threonine + phosphate  (cytoplasm)
   Genes: THR4
   Evidence: PMID 8082795
   KEGG R05086; MetaNetX MNXR95024

2. pyridoxamine 5'-phosphate oxidase, EC 1.4.3.5
   H2O + oxygen + pyridoxamine 5'-phosphate → ammonium + hydrogen peroxide + pyridoxal 5'-phosphate  (cytoplasm)
   Genes: PDX3
   KEGG R00277; MetaNetX MNXR103355

3. pyridoxine 5'-phosphate oxidase, EC 1.4.3.5
   oxygen + pyridoxine 5'-phosphate → hydrogen peroxide + pyridoxal 5'-phosphate  (cytoplasm)
   Genes: PDX3
   KEGG R00278; MetaNetX MNXR102438
   Note: rxnDirection curated (PR #227)

4. pyridoxine oxidase, EC 1.4.3.5
   oxygen + pyridoxine → hydrogen peroxide + pyridoxal  (cytoplasm)
   Genes: PDX3
   KEGG R01711; MetaNetX MNXR103363

5. pyridoxal oxidase, EC 1.4.3.5
   ammonium + 2 H2O + 0.5 oxygen + pyridoxal → 2 hydrogen peroxide + pyridoxamine  (cytoplasm)
   Genes: PDX3
   MetaNetX MNXR103365

6. pyridoxamine phosphatase
   H2O + pyridoxamine 5'-phosphate → phosphate + pyridoxamine  (cytoplasm)
   KEGG R02494; MetaNetX MNXR100763